# Cardiolipin Biosynthesis CL(a-13:0/i-17:0/i-16:0/a-21:0) (SMP0047052, PW047958)

Organism: Homo sapiens
Category: Disease

## Summary
Cardiolipin (CL) is an important component of the inner mitochondrial membrane where it constitutes about 20% of the total lipid composition. It is essential for the optimal function of numerous enzymes that are involved in mitochondrial energy metabolism. (Wikipedia) Cardiolipin biosynthesis occurs mainly in the mitochondria, but there also exists an alternative synthesis route for CDP-diacylglycerol that takes place in the endoplasmic reticulum. This second route may supplement this pathway. All membrane-localized enzymes are coloured dark green in the image. First, dihydroxyacetone phosphate (or glycerone phosphate) from glycolysis is used by the cytosolic enzyme glycerol-3-phosphate dehydrogenase [NAD(+)] to synthesize sn-glycerol 3-phosphate. Second, the mitochondrial outer membrane enzyme glycerol-3-phosphate acyltransferase esterifies an acyl-group to the sn-1 position of sn-glycerol 3-phosphate to form 1-acyl-sn-glycerol 3-phosphate (lysophosphatidic acid or LPA). Third, the enzyme 1-acyl-sn-glycerol-3-phosphate acyltransferase converts LPA into phosphatidic acid (PA or 1,2-diacyl-sn-glycerol 3-phosphate) by esterifying an acyl-group to the sn-2 position of the glycerol backbone. PA is then transferred to the inner mitochondrial membrane to continue cardiolipin synthesis. Fourth, magnesium-dependent phosphatidate cytidylyltransferase catalyzes the conversion of PA into CDP-diacylglycerol. Fifth, CDP-diacylglycerol--glycerol-3-phosphate 3-phosphatidyltransferase synthesizes phosphatidylglycerophosphate (PGP). Sixth, phosphatidylglycerophosphatase and protein-tyrosine phosphatase dephosphorylates PGP to form phosphatidylglycerol (PG). Last, cardiolipin synthase catalyzes the synthesis of cardiolipin by transferring a phosphatidyl group from a second CDP-diacylglycerol to PG. It requires a divalent metal cation cofactor. Newly synthesized cardiolipins undergo remodeling, a process carried out by the enzyme tafazzin. A mutated tafazzin gene disrupts this post-synthetic remodeling and causes Barth syndrome (BTHS), an X-linked human disease (PMID: 16973164). BTHS patients seem to lack acyl specificity and consequently, many potential cardiolipin species can exist (PMID: 16226238).

## Proteins
Phosphatidate cytidylyltransferase 2 (CDS2, O95674); Cardiolipin synthase (CRLS1, Q9UJA2); CDP-diacylglycerol--glycerol-3-phosphate 3-phosphatidyltransferase, mitochondrial (PGS1, Q32NB8); Glycerol-3-phosphate acyltransferase 1, mitochondrial (GPAM, Q9HCL2); Glycerol-3-phosphate dehydrogenase [NAD(+)], cytoplasmic (GPD1, P21695); Phosphatidylglycerophosphatase and protein-tyrosine phosphatase 1 (PTPMT1, Q8WUK0); 1-acyl-sn-glycerol-3-phosphate acyltransferase epsilon (AGPAT5, Q9NUQ2)

## Metabolites
Anteisotridecanoyl-CoA; CDP-DG(a-13:0/i-17:0); CDP-DG(i-16:0/a-21:0); CL(a-13:0/i-17:0/i-16:0/a-21:0); Coenzyme A; Cytidine monophosphate; Cytidine triphosphate; Dihydroxyacetone phosphate; Glycerol 3-phosphate; Hydrogen Ion; Isoheptadecanoyl-CoA; LPA(a-13:0/0:0); NAD; NADH; PA(a-13:0/i-17:0); PG(a-13:0/i-17:0); PGP(a-13:0/i-17:0); Phosphate; Pyrophosphate; Water

## Reactions and transport
1. NADH + Dihydroxyacetone phosphate + Hydrogen Ion => NAD + Glycerol 3-phosphate; enzyme: Glycerol-3-phosphate dehydrogenase [NAD(+)], cytoplasmic (GPD1)
2. Anteisotridecanoyl-CoA + Glycerol 3-phosphate => Coenzyme A + LPA(a-13:0/0:0); enzyme: Glycerol-3-phosphate acyltransferase 1, mitochondrial (GPAM)
3. Isoheptadecanoyl-CoA + LPA(a-13:0/0:0) => Coenzyme A + PA(a-13:0/i-17:0); enzyme: 1-acyl-sn-glycerol-3-phosphate acyltransferase epsilon (AGPAT5)
4. Cytidine triphosphate + PA(a-13:0/i-17:0) => CDP-DG(a-13:0/i-17:0) + Pyrophosphate; enzyme: Phosphatidate cytidylyltransferase 2 (CDS2); EC 2.7.7.41
5. CDP-DG(a-13:0/i-17:0) + Glycerol 3-phosphate => Cytidine monophosphate + PGP(a-13:0/i-17:0); enzyme: CDP-diacylglycerol--glycerol-3-phosphate 3-phosphatidyltransferase, mitochondrial (PGS1); EC 2.7.8.5
6. Water + PGP(a-13:0/i-17:0) => Phosphate + PG(a-13:0/i-17:0); enzyme: Phosphatidylglycerophosphatase and protein-tyrosine phosphatase 1 (PTPMT1)
7. CDP-DG(i-16:0/a-21:0) + PG(a-13:0/i-17:0) => Cytidine monophosphate + CL(a-13:0/i-17:0/i-16:0/a-21:0); enzyme: Cardiolipin synthase (CRLS1)

## Linked pathways
Glycolysis via Dihydroxyacetone phosphate

## References
PMID 16678169, PMID 21173190, PMID 22409430, PMID 18238778, PMID 16460752, PMID 24549054, PMID 7772607, PMID 14702039, PMID 17974005